One subsystem of AGORA2 Escherichia coli FRIK1990, a genome-scale metabolic model of Escherichia coli FRIK1990, version 2.01: 184 reactions and 4 genes (part 2 of 2).

- M2 Glucuronide + H2O -> D-glucuronate + Gemfibrozil M2 (Benzyl Alcohol Metabolite) + H+ in the cytosol. M2 Glucuronide beta-glucuronidase, encoded by 1005478.3.2067_56.peg or 1005478.3.2068_56.peg.
- M1 Glucuronide + H2O -> D-glucuronate + Gemfibrozil M1 (4-Ring Hydroxylated Metabolite) + H+ in the cytosol. M1 Glucuronide beta-glucuronidase, encoded by 1005478.3.2067_56.peg or 1005478.3.2068_56.peg.
- glucuronide-thiomethyl-acetaminophen conjugate + H2O -> D-glucuronate + thiomethyl-conjugate-acetaminophen in the cytosol. glucuronide-thiomethyl-acetaminophen conjugate beta-glucuronidase, encoded by 1005478.3.2067_56.peg or 1005478.3.2068_56.peg.
- ATP [cytosol] + H2O [cytosol] + potassium [periplasm] -> ADP [cytosol] + H+ [periplasm] + potassium [cytosol] + phosphate [cytosol]. H+/K+ Gastric/Non-Gastric P-ATPase And ABC ATPase, periplasmatic (EC 3.6.3.10, 3.6.3.12), no gene assigned.
- H2O + Hesperetin 3,7-Diglucuronide -> D-glucuronate + Hesperetin 7-O-Glucuronide (Aglycone Of Hesperidin) in the cytosol. Hesperetin 3 7-Diglucuronide beta-glucuronidase, encoded by 1005478.3.2067_56.peg or 1005478.3.2068_56.peg.
- H2O + Hesperetin 7-O-Glucuronide (Aglycone Of Hesperidin) -> D-glucuronate + Hesperetin in the cytosol. Hesperetin 7-O-Glucuronide (Aglycone Of Hesperidin) beta-glucuronidase, encoded by 1005478.3.2067_56.peg or 1005478.3.2068_56.peg.
- H2O + Hesperetin 3,7-Diglucuronide -> D-glucuronate + Hesperetin 3-O-Glucuronide (Aglycone Of Hesperidin) in the cytosol. Hesperetin 3 7-Diglucuronide beta-glucuronidase, encoded by 1005478.3.2067_56.peg or 1005478.3.2068_56.peg.
- H2O + Hesperetin 3-O-Glucuronide (Aglycone Of Hesperidin) -> D-glucuronate + Hesperetin in the cytosol. Hesperetin 3-O-Glucuronide (Aglycone Of Hesperidin) beta-glucuronidase, encoded by 1005478.3.2067_56.peg or 1005478.3.2068_56.peg.
- H2O + Hesperetin 3-O-Glucuronide 7-Sulfate -> D-glucuronate + H+ + Hesperetin 7-O-Sulfate in the cytosol. Hesperetin 3-O-Glucuronide 7-Sulfate beta-glucuronidase, encoded by 1005478.3.2067_56.peg or 1005478.3.2068_56.peg.
- H2O + Hesperetin 7-O-Glucuronide 3-Sulfate -> D-glucuronate + H+ + Hesperetin 3-O-Sulfate in the cytosol. Hesperetin 7-O-Glucuronide 3-Sulfate beta-glucuronidase, encoded by 1005478.3.2067_56.peg or 1005478.3.2068_56.peg.
- H2O + ibuprofen acyl glucuronide -> D-glucuronate + H+ + ibuprofen-S in the cytosol. ibuprofen acyl glucuronide beta-glucuronidase, encoded by 1005478.3.2067_56.peg or 1005478.3.2068_56.peg.
- H2O + Indomethacin Glucuronide -> D-glucuronate + H+ + Indomethacin in the cytosol. Indomethacin Glucuronide beta-glucuronidase, encoded by 1005478.3.2067_56.peg or 1005478.3.2068_56.peg.
- H2O + Indanyl Glucuronide M1 -> D-glucuronate + H+ + Indinavir in the cytosol. Indanyl Glucuronide M1 beta-glucuronidase, encoded by 1005478.3.2067_56.peg or 1005478.3.2068_56.peg.
- Acetyl-CoA + Isoniazid <-> N-Acetylisoniazid + CoA in the cytosol. 5-aminosalicylic acid acetylation, encoded by 1005478.3.1900_48.peg.
- H2O + Isosorbide 5-Mononitrate 2-Beta-D-Glucuronide -> D-glucuronate + Isosorbide 5-Mononitrate in the cytosol. Isosorbide 5-Mononitrate 2-Beta-D-Glucuronide beta-glucuronidase, encoded by 1005478.3.2067_56.peg or 1005478.3.2068_56.peg.
- H2O + Ketoprofen Glucuronide -> D-glucuronate + H+ + Ketoprofen (2-(3-Benzoylphenyl)Propionic Acid) in the cytosol. Ketoprofen Glucuronide beta-glucuronidase, encoded by 1005478.3.2067_56.peg or 1005478.3.2068_56.peg.
- H2O + Losartan-N1-glucuronide -> D-glucuronate + H+ + Losartan in the cytosol. Losartan-N1-glucuronide beta-glucuronidase, encoded by 1005478.3.2067_56.peg or 1005478.3.2068_56.peg.
- H2O + Losartan-M4 (glucuronide derivative) -> D-glucuronate + H+ + Losartan-E3174/ losartan-M6 in the cytosol. Losartan-M4 (glucuronide derivative) beta-glucuronidase, encoded by 1005478.3.2067_56.peg or 1005478.3.2068_56.peg.
- H2O + Losartan-N2-glucuronide / Losartan-M7 -> D-glucuronate + H+ + Losartan in the cytosol. Losartan-N2-glucuronide / Losartan-M7 beta-glucuronidase, encoded by 1005478.3.2067_56.peg or 1005478.3.2068_56.peg.
- H2O + Midazolam-Glucuronide -> D-glucuronate + H+ + Midazolam in the cytosol. Midazolam-glucuronide beta-glucuronidase, encoded by 1005478.3.2067_56.peg or 1005478.3.2068_56.peg.
- H2O + Midazolam Glucuronide -> D-glucuronate + Midazolam in the cytosol. Midazolam Glucuronide beta-glucuronidase, encoded by 1005478.3.2067_56.peg or 1005478.3.2068_56.peg.
- H2O + Misonidazole Glucuronide -> D-glucuronate + Misonidazole in the cytosol. Misonidazole Glucuronide beta-glucuronidase, encoded by 1005478.3.2067_56.peg or 1005478.3.2068_56.peg.
- H2O + Morphine 3-Glucuronide -> D-glucuronate + H+ + Morphine in the cytosol. Morphine 3-Glucuronide beta-glucuronidase, encoded by 1005478.3.2067_56.peg or 1005478.3.2068_56.peg.
- H2O + Morphine 6-Glucuronide -> D-glucuronate + H+ + Morphine in the cytosol. Morphine 6-Glucuronide beta-glucuronidase, encoded by 1005478.3.2067_56.peg or 1005478.3.2068_56.peg.
- H2O + Metronidazole Beta-D-Glucuronide -> D-glucuronate + Metronidazole in the cytosol. Metronidazole Beta-D-Glucuronide beta-glucuronidase, encoded by 1005478.3.2067_56.peg or 1005478.3.2068_56.peg.
- H2O + Nisoldipine (M5) Glucuronide -> D-glucuronate + H+ + Nisoldipine (M5) in the cytosol. Nisoldipine (M5) Glucuronide beta-glucuronidase, encoded by 1005478.3.2067_56.peg or 1005478.3.2068_56.peg.
- H2O + H+ + Norverapamil Glucuronide -> D-glucuronate + Norverapamil in the cytosol. Norverapamil Glucuronide beta-glucuronidase, encoded by 1005478.3.2067_56.peg or 1005478.3.2068_56.peg.
- Norverapamil [cytosol] -> Norverapamil [periplasm]. beta-glucuronidase reaction product export Norverapamil, periplasmatic, no gene assigned.
- 3 H+ [periplasm] + 3 NADPH [cytosol] + Nitrazepam, Benzalin, Neozepam [periplasm] <-> 7-Amino Nitrozepam [periplasm] + 2 H2O [periplasm] + 3 NADP+ [cytosol]. Nitrazepam Microbiota nitroreduction, periplasmatic, no gene assigned.
- N-Hydroxylated Phenacetin Glucuronide + H2O -> N-Hydroxylated Phenacetin + D-glucuronate in the cytosol. N-Hydroxylated Phenacetin Glucuronide beta-glucuronidase, encoded by 1005478.3.2067_56.peg or 1005478.3.2068_56.peg.
- H2O + O-Desmethylepigalantamine Glucuronide -> D-glucuronate + O-Desmethylepigalantamine in the cytosol. O-Desmethylepigalantamine Glucuronide beta-glucuronidase, encoded by 1005478.3.2067_56.peg or 1005478.3.2068_56.peg.
- H2O + O-Desmethylgalantamine Glucuronide -> D-glucuronate + O-Desmethylgalantamine in the cytosol. O-Desmethylgalantamine Glucuronide beta-glucuronidase, encoded by 1005478.3.2067_56.peg or 1005478.3.2068_56.peg.
- H2O + Etravarine Monohydroxylated Glucuronide (M7) -> D-glucuronate + H+ + Etravarine Monohydroxylated (M1, M2, M3) in the cytosol. Etravarine Monohydroxylated Glucuronide (M7) beta-glucuronidase, encoded by 1005478.3.2067_56.peg or 1005478.3.2068_56.peg.
- H2O + Phenobarbital O-Glucuronide -> D-glucuronate + P-Hydroxyphenobarbital in the cytosol. Phenobarbital O-Glucuronide beta-glucuronidase, encoded by 1005478.3.2067_56.peg or 1005478.3.2068_56.peg.
- H2O + 3-(3-Hydroxyphenyl)Propionate Glucuronide -> D-glucuronate + p-hydroxyphenylpropionic acid in the cytosol. 3-(3-Hydroxyphenyl)Propionate Glucuronide beta-glucuronidase, encoded by 1005478.3.2067_56.peg or 1005478.3.2068_56.peg.
- H2O + Phenacetin Glucuronide -> N-Hydroxylated Phenacetin + D-glucuronate in the cytosol. Phenacetin Glucuronide beta-glucuronidase, encoded by 1005478.3.2067_56.peg or 1005478.3.2068_56.peg.
- H2O + Probenecid Acyl Beta-D-Glucuronide -> D-glucuronate + H+ + Probenecid in the cytosol. Probenecid Acyl Beta-D-Glucuronide beta-glucuronidase, encoded by 1005478.3.2067_56.peg or 1005478.3.2068_56.peg.
- H2O + Prontosil Glucuronide -> D-glucuronate + Prontosil in the cytosol. Prontosil Glucuronide beta-glucuronidase, encoded by 1005478.3.2067_56.peg or 1005478.3.2068_56.peg.
- H2O + Propranolol Glucuronide -> D-glucuronate + Propranolol in the cytosol. Propranolol Glucuronide beta-glucuronidase, encoded by 1005478.3.2067_56.peg or 1005478.3.2068_56.peg.
- H2O + Paroxetine Mii Glucuronide -> D-glucuronate + H+ + Paroxetine Mii in the cytosol. Paroxetine Mii Glucuronide beta-glucuronidase, encoded by 1005478.3.2067_56.peg or 1005478.3.2068_56.peg.
- H2O + Paroxetine Mi Glucuronide -> D-glucuronate + H+ + Paroxetine Mi in the cytosol. Paroxetine Mi Glucuronide beta-glucuronidase, encoded by 1005478.3.2067_56.peg or 1005478.3.2068_56.peg.
- 2 H2O + pitavastatin-glucuronide -> 2 D-glucuronate + 2 H+ + pitavastatin in the cytosol. pitavastatin-glucuronide beta-glucuronidase, encoded by 1005478.3.2067_56.peg or 1005478.3.2068_56.peg.
- H2O + pravastatin glucuronide -> D-glucuronate + pravastatin in the cytosol. pravastatin glucuronide beta-glucuronidase, encoded by 1005478.3.2067_56.peg or 1005478.3.2068_56.peg.
- H2O + Lactam N-Glucuronide Of R406 -> D-glucuronate + H+ + R406 in the cytosol. Lactam N-Glucuronide Of R406 beta-glucuronidase, encoded by 1005478.3.2067_56.peg or 1005478.3.2068_56.peg.
- H2O + Glucuronide R529 -> D-glucuronate + H+ + R529 in the cytosol. Glucuronide R529 beta-glucuronidase, encoded by 1005478.3.2067_56.peg or 1005478.3.2068_56.peg.
- H2O + regorafenib-N-ß-glucuronide -> D-glucuronate + H+ + Regorafenib in the cytosol. Regorafenib-glucuronide beta-glucuronidase, encoded by 1005478.3.2067_56.peg or 1005478.3.2068_56.peg.
- H2O + Repaglinide Acyl-Beta-D-Glucuronide -> D-glucuronate + H+ + Repaglinide in the cytosol. Repaglinide Acyl-Beta-D-Glucuronide beta-glucuronidase, encoded by 1005478.3.2067_56.peg or 1005478.3.2068_56.peg.
- H2O + SKF 104557 Carbamyl Glucuronide -> CO2 + D-glucuronate + H+ + SKF 104557 (N-Despropyl Ropinirole) in the cytosol. SKF 104557 Carbamyl Glucuronide beta-glucuronidase, encoded by 1005478.3.2067_56.peg or 1005478.3.2068_56.peg.
- H2O + SKF 96990 Glucuronide -> D-glucuronate + SKF 96990 in the cytosol. SKF 96990 Glucuronide beta-glucuronidase, encoded by 1005478.3.2067_56.peg or 1005478.3.2068_56.peg.
- H2O + SKF 89124 Glucuronide -> D-glucuronate + Hydroxy Ropinirole in the cytosol. SKF 89124 Glucuronide beta-glucuronidase, encoded by 1005478.3.2067_56.peg or 1005478.3.2068_56.peg.
- 2 H2O + rosuvastatin-glucuronide -> 2 D-glucuronate + 2 H+ + rosuvastatin in the cytosol. rosuvastatin-glucuronide beta-glucuronidase, encoded by 1005478.3.2067_56.peg or 1005478.3.2068_56.peg.
- R-6-Hydroxywarfarin Glucuronate + H2O -> R-6-Hydroxywarfarin + D-glucuronate + 2 H+ in the cytosol. R-6-Hydroxywarfarin Glucuronate beta-glucuronidase, encoded by 1005478.3.2067_56.peg or 1005478.3.2068_56.peg.
- R-7-Hydroxy Warfarin Glucuronate + H2O -> R-7-Hydroxywarfarin + D-glucuronate + 2 H+ in the cytosol. R-7-Hydroxy Warfarin Glucuronate beta-glucuronidase, encoded by 1005478.3.2067_56.peg or 1005478.3.2068_56.peg.
- R-8-Hydroxywarfarin Glucuronate + H2O -> R-8-Hydroxywarfarin + D-glucuronate + 2 H+ in the cytosol. R-8-Hydroxywarfarin Glucuronate beta-glucuronidase, encoded by 1005478.3.2067_56.peg or 1005478.3.2068_56.peg.
- H2O + SCH 488128 -> Ezetimibe + D-glucuronate in the cytosol. SCH 488128 beta-glucuronidase, encoded by 1005478.3.2067_56.peg or 1005478.3.2068_56.peg.
- H2O + SCH 57871 Glucuronide -> D-glucuronate + SCH 57871 in the cytosol. SCH 57871 Glucuronide beta-glucuronidase, encoded by 1005478.3.2067_56.peg or 1005478.3.2068_56.peg.
- 2-Demethylmenaquinol 8 [cytosol] + selenate [periplasm] -> 2-Demethylmenaquinone 8 [cytosol] + H2O [periplasm] + selenite [periplasm]. Selenate reductase (2-demethylmenaquinone), periplasmatic, no gene assigned.
- Menaquinol 8 [cytosol] + selenate [periplasm] -> H2O [periplasm] + Menaquinone 8 [cytosol] + selenite [periplasm]. Selenate reductase (Menaquinol), periplasmatic, no gene assigned.
- H2O + Nw 1689 Acyl Glucuronide -> D-glucuronate + H+ + Nw 1689 (N-Dealkylated Safinamide) in the cytosol. Nw 1689 Acyl Glucuronide beta-glucuronidase, encoded by 1005478.3.2067_56.peg or 1005478.3.2068_56.peg.
- H2O + Sulfathiazole Glucuronide -> D-glucuronate + Sulfathiazole in the cytosol. Sulfathiazole Glucuronide beta-glucuronidase, encoded by 1005478.3.2067_56.peg or 1005478.3.2068_56.peg.
- H2O + simvastatin-acyl-glucuronide -> D-glucuronate + H+ + simvastatin dihydroxy acid form in the cytosol. simvastatin-acyl-glucuronide beta-glucuronidase, encoded by 1005478.3.2067_56.peg or 1005478.3.2068_56.peg.
- H2O + 2-Sulfamoylacetylphenol Glucuronide -> D-glucuronate + H+ + 2-Sulfamoylacetylphenol in the cytosol. 2-Sulfamoylacetylphenol Glucuronide beta-glucuronidase, encoded by 1005478.3.2067_56.peg or 1005478.3.2068_56.peg.
- H2O + SN38 glucuronide -> D-glucuronate + H+ + SN-38 in the cytosol. SN38 glucuronide beta-glucuronidase, encoded by 1005478.3.2067_56.peg or 1005478.3.2068_56.peg.
- H2O + Sulfinpyrazone Glucuronide -> D-glucuronate + Sulfinpyrazone in the cytosol. Sulfinpyrazone Glucuronide beta-glucuronidase, encoded by 1005478.3.2067_56.peg or 1005478.3.2068_56.peg.
- H2O + Sulfinpyrazone Sulfone Glucuronide -> D-glucuronate + Sulfinpyrazone Sulfone in the cytosol. Sulfinpyrazone Sulfone Glucuronide beta-glucuronidase, encoded by 1005478.3.2067_56.peg or 1005478.3.2068_56.peg.
- H2O + Sitagliptin M3 (Ether Glucuronide Conjugate Of A Hydroxylated Derivative) -> D-glucuronate + Sitagliptin in the cytosol. Sitagliptin M3 (Ether Glucuronide Conjugate Of A Hydroxylated Derivative) beta-glucuronidase, encoded by 1005478.3.2067_56.peg or 1005478.3.2068_56.peg.
- H2O + H+ + Sitagliptin M4 (N-Carbomyl Glucuronide Conjugate) -> CO2 + D-glucuronate + Sitagliptin in the cytosol. Sitagliptin M4 (N-Carbomyl Glucuronide Conjugate) beta-glucuronidase, encoded by 1005478.3.2067_56.peg or 1005478.3.2068_56.peg.
- S-4-Hydroxywarfarin Glucuronate + H2O -> S-4-Hydroxywarfarin + D-glucuronate + 2 H+ in the cytosol. S-4-Hydroxywarfarin Glucuronate beta-glucuronidase, encoded by 1005478.3.2067_56.peg or 1005478.3.2068_56.peg.
- S-6-Hydroxywarfarin Glucuronate + H2O -> S-6-Hydroxywarfarin + D-glucuronate + 2 H+ in the cytosol. S-6-Hydroxywarfarin Glucuronate beta-glucuronidase, encoded by 1005478.3.2067_56.peg or 1005478.3.2068_56.peg.
- H2O + N-(2-Methyl-3-Chlorophenyl)-Anthranilic Acid -> D-glucuronate + H+ + Tolfenamic Acid in the cytosol. N-(2-Methyl-3-Chlorophenyl)-Anthranilic Acid beta-glucuronidase, encoded by 1005478.3.2067_56.peg or 1005478.3.2068_56.peg.
- H2O + Troglitazone Glucuronide -> D-glucuronate + Troglitazone in the cytosol. Troglitazone Glucuronide beta-glucuronidase, encoded by 1005478.3.2067_56.peg or 1005478.3.2068_56.peg.
- 2 H+ [periplasm] + NADH [cytosol] + NADP+ [cytosol] -> 2 H+ [cytosol] + NAD+ [cytosol] + NADPH [cytosol]. NAD(P) transhydrogenase, periplasmatic (EC 1.6.1.1), no gene assigned.
- H2O + N-(2-Hydroxymethyl-3-Chlorophenyl)-Anthranilic Acid -> D-glucuronate + H+ + Tolfenamic Acid 2 in the cytosol. N-(2-Hydroxymethyl-3-Chlorophenyl)-Anthranilic Acid beta-glucuronidase, encoded by 1005478.3.2067_56.peg or 1005478.3.2068_56.peg.
- H2O + N-(2-Hydroxymethyl-3-Chloro-4-Hydroxyphenyl)-Anthranilic Acid -> D-glucuronate + H+ + Tolfenamic Acid 2A in the cytosol. N-(2-Hydroxymethyl-3-Chloro-4-Hydroxyphenyl)-Anthranilic Acid beta-glucuronidase, encoded by 1005478.3.2067_56.peg or 1005478.3.2068_56.peg.
- H2O + N-(2-Formyl-3-Chlorophenyl) Anthranilic Acid -> D-glucuronate + H+ + Tolfenamic Acid 3 in the cytosol. N-(2-Formyl-3-Chlorophenyl) Anthranilic Acid beta-glucuronidase, encoded by 1005478.3.2067_56.peg or 1005478.3.2068_56.peg.
- H2O + Tolfenamic Acid M4A -> D-glucuronate + H+ + Tolfenamic Acid 1A in the cytosol. Tolfenamic Acid M4A beta-glucuronidase, encoded by 1005478.3.2067_56.peg or 1005478.3.2068_56.peg.
- H2O + N-(2-Methyl-3- Chloro-4-Hydroxyphenyl)-Anthranilic Acid -> D-glucuronate + H+ + Tolfenamic Acid 1A in the cytosol. N-(2-Methyl-3- Chloro-4-Hydroxyphenyl)-Anthranilic Acid beta-glucuronidase, encoded by 1005478.3.2067_56.peg or 1005478.3.2068_56.peg.
- H2O + Tolfenamic Acid M5A -> D-glucuronate + Tolfenamic Acid 1B in the cytosol. Tolfenamic Acid M5A beta-glucuronidase, encoded by 1005478.3.2067_56.peg or 1005478.3.2068_56.peg.
- H2O + Tolfenamic Acid M5B -> D-glucuronate + N-(2-Methyl-3-Chloro-5-Hydroxyphenyl)-Anthranilic Acid in the cytosol. Tolfenamic Acid M5B beta-glucuronidase, encoded by 1005478.3.2067_56.peg or 1005478.3.2068_56.peg.
- H2O + N-(2-Methyl-3-Chloro-5-Hydroxyphenyl)-Anthranilic Acid -> D-glucuronate + H+ + Tolfenamic Acid 1B in the cytosol. N-(2-Methyl-3-Chloro-5-Hydroxyphenyl)-Anthranilic Acid beta-glucuronidase, encoded by 1005478.3.2067_56.peg or 1005478.3.2068_56.peg.
- H2O + N-(2-Carboxy-3-Chlorophenyl)-Anthranilic Acid -> D-glucuronate + H+ + Tolfenamic Acid 4 in the cytosol. N-(2-Carboxy-3-Chlorophenyl)-Anthranilic Acid beta-glucuronidase, encoded by 1005478.3.2067_56.peg or 1005478.3.2068_56.peg.
- H2O + N-(2-Methyl-3-Chloro-4-Metoxyphenyl)-Anthranilic Acid -> D-glucuronate + H+ + Tolfenamic Acid 1X in the cytosol. N-(2-Methyl-3-Chloro-4-Metoxyphenyl)-Anthranilic Acid beta-glucuronidase, encoded by 1005478.3.2067_56.peg or 1005478.3.2068_56.peg.
- H2O + Telmisartan Glucuronide -> D-glucuronate + H+ + Telmisartan in the cytosol. Telmisartan Glucuronide beta-glucuronidase, encoded by 1005478.3.2067_56.peg or 1005478.3.2068_56.peg.
- H2O + Tolcapone N-Acetyl Amino Glucuronide -> D-glucuronate + Tolcapone N-Acetyl Amino Metabolite in the cytosol. Tolcapone N-Acetyl Amino Glucuronide beta-glucuronidase, encoded by 1005478.3.2067_56.peg or 1005478.3.2068_56.peg.
- H2O + Tolcapone Amine Glucuronide -> D-glucuronate + Tolcapone Amine Derivative in the cytosol. Tolcapone Amine Glucuronide beta-glucuronidase, encoded by 1005478.3.2067_56.peg or 1005478.3.2068_56.peg.
- H2O + Tolcapone 3-Beta-D-Glucuronide -> D-glucuronate + Tolcapone in the cytosol. Tolcapone 3-Beta-D-Glucuronide beta-glucuronidase, encoded by 1005478.3.2067_56.peg or 1005478.3.2068_56.peg.
- H2O + Tempol 1-O-Glucuronide And 4-O-Glucoside -> D-glucuronate + H+ + Tempol 4-O-Glucoside in the cytosol. Tempol 1-O-Glucuronide And 4-O-Glucoside beta-glucuronidase, encoded by 1005478.3.2067_56.peg or 1005478.3.2068_56.peg.
- H2O + Tempol 4-O-Glucuronide -> D-glucuronate + H+ + Tempol Hydroxylamine in the cytosol. Tempol 4-O-Glucuronide beta-glucuronidase, encoded by 1005478.3.2067_56.peg or 1005478.3.2068_56.peg.
- H2O + thiomethyl-sulphoxide-acetaminophen-glucuronide -> D-glucuronate + thiomethyl-sulphoxide-conjugate-acetaminophen in the cytosol. thiomethyl-sulphoxide-acetaminophen-glucuronide beta-glucuronidase, encoded by 1005478.3.2067_56.peg or 1005478.3.2068_56.peg.
- 2 S-Adenosyl-L-homocysteine + Eltrombopag M3 (Glucuronide Conjugate) + 4 H+ + 2 NADH -> 2 S-Adenosyl-L-methionine + D-glucuronate + 2 NAD+ + Sb-611855 (Intermediate Of M3) in the cytosol. Eltrombopag M3 (Glucuronide Conjugate) beta-glucuronidase, encoded by 1005478.3.2067_56.peg or 1005478.3.2068_56.peg.
- S-Adenosyl-L-methionine + glucuronide-conjugate of 3-methoxy-acetaminophen + H2O -> 3-methoxy-acetaminophen + S-Adenosyl-L-homocysteine + D-glucuronate + H+ in the cytosol. glucuronide-conjugate of 3-methoxy-acetaminophen beta-glucuronidase, encoded by 1005478.3.2067_56.peg or 1005478.3.2068_56.peg.

Subsystem: Drug metabolism